3-methylbutanol biosynthesis (engineered) in an organism or community that the file does not name
Subsystem of filtered-Reactions.tbl (DriesClose/Validation-PaRMMoSaHN), a genome-scale metabolic model of an organism or community that the file does not name. It holds 24 reactions and 9 genes.

reaction | equation | compartment | EC | gene rule | PMID
rxn00543_c0: Ethanol:NAD+ oxidoreductase | NAD + Ethanol ⇌ H+ + NADH + Acetaldehyde | cytosol | 1.1.1.1 | MAHDIM_12250 | -
rxn00735_c0: (2R,3S)-3-methylmalate:NAD+ oxidoreductase | NAD + D-erythro-3-Methylmalate → CO2 + NADH + 2-Oxobutyrate | cytosol | 1.1.1.85 | MAHDIM_06870 | -
rxn00763_c0: Glycerol:NAD+ oxidoreductase | NAD + Glycerol ⇌ H+ + NADH + D-Glyceraldehyde | cytosol | 1.1.1.1 | MAHDIM_01965 or MAHDIM_02315 or MAHDIM_07010 or MAHDIM_10890 or MAHDIM_12250 | -
rxn00902_c0: acetyl-CoA:3-methyl-2-oxobutanoate C-acetyltransferase (thioester-hydrolysing, carboxymethyl-forming) | H2O + Acetyl-CoA + 3-Methyl-2-oxobutanoate → H+ + CoA + 2-Isopropylmalate | cytosol | 2.3.3.13, 4.1.3.12 | MAHDIM_06865 | -
rxn02789_c0: 2-Isopropylmalate hydro-lyase | 2-Isopropylmalate ⇌ H2O + 2-Isopropylmaleate | cytosol | 4.2.1.33 | MAHDIM_06875 and MAHDIM_06880 | -
rxn02811_c0: 3-Isopropylmalate hydro-lyase | 3-Isopropylmalate ⇌ H2O + 2-Isopropylmaleate | cytosol | 4.2.1.33 | MAHDIM_06875 and MAHDIM_06880 | -
rxn12193_c0: 3-isopropylmalate dehydratase | 2-Isopropylmalate ⇌ 3-Isopropylmalate | cytosol | 4.2.1.33 | MAHDIM_06875 and MAHDIM_06880 | -
rxn03062_c0: 3-Isopropylmalate:NAD+ oxidoreductase | NAD + 3-Isopropylmalate ⇌ H+ + NADH + 2-isopropyl-3-oxosuccinate | cytosol | 1.1.1.85 | MAHDIM_06870 | -
rxn11245_c0: 3-isopropylmalate dehydrogenase | NAD + 3-Isopropylmalate → CO2 + NADH + 4MOP | cytosol | 1.1.1.85 | MAHDIM_06870 | -
rxn01530_c0: Retinol:NAD+ oxidoreductase | NAD + Retinol ⇌ H+ + NADH + Retinal | cytosol | 1.1.1.1 | MAHDIM_12250 | -
rxn01710_c0: Propane-1,3-diol:NAD+ 1-oxidoreductase | H+ + NADH + Propanal ⇌ NAD + Optal | cytosol | 1.1.1.1 | MAHDIM_12250 | -
rxn01902_c0: Phenylethylalcohol:NAD+ oxidoreductase | NAD + 2-phenylethanol ⇌ H+ + NADH + alpha-Tolualdehyde | cytosol | 1.1.1.1 | MAHDIM_12250 | -
rxn02996_c0: 4-Hydroxyphenylethanol:NAD+ oxidoreductase | NAD + Tyrosol ⇌ H+ + NADH + 4-Hydroxyphenylacetaldehyde | cytosol | 1.1.1.1 | MAHDIM_12250 | -
rxn03282_c0: rxn03282 | NAD + 5beta-Cholestane-3alpha,7alpha,26-triol ⇌ H+ + NADH + 3alpha,7alpha-Dihydroxy-5beta-cholestan-26-al | cytosol | 1.1.1.1 | MAHDIM_12250 | -
rxn03333_c0: 3,4-Dihydroxyphenylethyleneglycol:NAD+ oxidoreductase | NAD + 3,4-Dihydroxyphenylethyleneglycol ⇌ H+ + NADH + 3,4-Dihydroxymandelaldehyde | cytosol | 1.1.1.1 | MAHDIM_12250 | -
rxn03955_c0: 3-Methylbutanol:NAD(P) oxidoreductase | NAD + Isoamyl alcohol ⇌ H+ + NADH + 3-Methylbutanal | cytosol | 1.1.1.1 | MAHDIM_12250 | -
rxn04726_c0: 1-hydroxymethylnaphthalene:NAD+ oxidoreductase | NAD + 1-Naphthalenemethanol ⇌ H+ + NADH + 1-Naphthaldehyde | cytosol | 1.1.1.1 | MAHDIM_12250 | -
rxn04736_c0: (2-naphthyl)methanol:NAD+ oxidoreductase | NAD + (2-Naphthyl)methanol ⇌ H+ + NADH + 2-Naphthaldehyde | cytosol | 1.1.1.1 | MAHDIM_12250 | -
rxn04908_c0: Trichloroethanol:NAD+ oxidoreductase | H+ + NADH + Chloral hydrate → H2O + NAD + Trichloroethanol | cytosol | 1.1.1.1 | MAHDIM_12250 | -
rxn11809_c0: alcophosphamide:NAD+ oxidoreductase | H+ + NADH + Aldophosphamide ⇌ NAD + Alcophosphamide | cytosol | 1.1.1.1 | MAHDIM_12250 | -
rxn11834_c0: 2-phenyl-1,3-propanediol monocarbamate:NAD+ oxidoreductase | NAD + 2-Phenyl-1,3-propanediol monocarbamate ⇌ H+ + NADH + 3-Carbamoyl-2-phenylpropionaldehyde | cytosol | 1.1.1.1 | MAHDIM_12250 | -
rxn11838_c0: 4-hydroxy-5-phenyltetrahydro-1,3-oxazin-2-one:NAD+ oxidoreductase | NAD + 4-Hydroxy-5-phenyltetrahydro-1,3-oxazin-2-one ⇌ H+ + NADH + 5-Phenyl-1,3-oxazinane-2,4-dione | cytosol | 1.1.1.1 | MAHDIM_12250 | -
rxn14054_c0: trans-3-Chloro-2-propene-1-ol:NAD+ oxidoreductase | NAD + trans-3-Chloro-2-propene-1-ol ⇌ H+ + NADH + 3-Chloroallyl aldehyde | cytosol | 1.1.1.1 | MAHDIM_12250 | -
rxn14089_c0: cis-3-Chloro-2-propene-1-ol:NAD+ oxidoreductase | NAD + cis-3-Chloro-2-propene-1-ol ⇌ H+ + NADH + cis-3-Chloroallyl aldehyde | cytosol | 1.1.1.1 | MAHDIM_12250 | -